AGORA2 Escherichia coli DEC11E: Benzoate degradation
Organism: Escherichia coli DEC11E
3 reactions and 2 genes.

1. 3-oxoadipyl-CoA thiolase (3OXCOAT), EC 2.3.1.174
   CoA + 3-Oxoadipyl-CoA => Acetyl-CoA + Succinyl-CoA  (cytosol)

2. 1,2-dihydrodihydroxybenzoate dehydrogenase (BZDIOLDH), EC 1.3.1.25
   cis-1,2-dihydroxycyclohexa-3,5-diene-1-carboxylate + NAD+ => Catechol + CO2 + H+ + NADH  (cytosol)
   Genes: WP_000347633.1
   MetaNetX MNXR989

3. benzoylformate carboxy-lyase (BZLFCL)
   Benzoylformate + H+ <=> Benzaldehyde + CO2  (cytosol)
   Genes: BD12_RS14540